Methionine Metabolism in an organism or community that the file does not name
Subsystem of 25571 (SBRG/Pseudomonas_putida_GEMs), a genome-scale metabolic model of an organism or community that the file does not name. It holds 20 reactions and 20 genes.
The model file names no subsystems; reactions are grouped by the subsystem or pathway that their identifiers have in BiGG, VMH, KEGG or MetaCyc, so a group may be only a fragment of its pathway.

- Acetyl-CoA + L-Homoserine <-> O Acetyl L homoserine + CoA in the cytosol. homoserine O trans acetylase (EC 2.3.1.31), encoded by PP_5097 and PP_5098.
- O Acetyl L homoserine + Hydrogen sulfide -> Acetate + H+ + L-Homocysteine in the cytosol. O acetylhomoserine thiol lyase (EC 4.2.99.8), encoded by PP_2001.
- L-Homocysteine + L-Serine -> L-Cystathionine + H2O in the cytosol. cystathionine beta synthase (EC 4.2.1.22), encoded by PP_0658.
- L-Cystathionine + H2O -> 2-Oxobutanoate + L-Cysteine + Ammonium in the cytosol. cystathionine g lyase (EC 4.4.1.1), encoded by PP_0659.
- L-Cysteine + O-Succinyl-L-homoserine -> L-Cystathionine + H+ + Succinate in the cytosol. O succinylhomoserine lyase L cysteine (EC 4.2.99.9), encoded by PP_0659.
- L-Cystathionine + H2O -> L-Homocysteine + Ammonium + Pyruvate in the cytosol. cystathionine b lyase (EC 4.4.1.8), no gene assigned.
- S-Adenosyl-L-methionine + L-Homocysteine -> S-Adenosyl-L-homocysteine + H+ + L-Methionine in the cytosol. homocysteine S methyltransferase (EC 2.1.1.10), encoded by PP_0658.
- S-Adenosyl-L-homocysteine + H2O -> Adenosine + L-Homocysteine in the cytosol. Adenosylhomocysteinase (EC 3.3.1.1), encoded by 12633_05095.
- L-Homocysteine + S-Methyl-L-methionine -> H+ + 2 L-Methionine in the cytosol. Homocysteine Methyltransferase (EC 2.1.1.10), encoded by PP_0658.
- ATP + H2O + L-Methionine -> S-Adenosyl-L-methionine + Phosphate + Diphosphate in the cytosol. methionine adenosyltransferase (EC 2.5.1.6), encoded by PP_4967.
- H2O + L-Methionine -> 2-Oxobutanoate + Methanethiol + Ammonium in the cytosol. methionine g lyase (EC 4.4.1.11), encoded by PP_1308.
- Hydrogen peroxide + L-Methionine -> H2O + L-Methionine Sulfoxide in the cytosol. methionine oxidation spontaneous, encoded by PP_s0001.
- L-Methionine Sulfoxide + Reduced thioredoxin -> H2O + L-Methionine + Oxidized thioredoxin in the cytosol. L methionine S oxide reductase (EC 1.8.4.5), encoded by ((PP_0336 or PP_1877) and PP_5069) or ((PP_0336 or PP_1877) and PP_5215) or ((PP_0336 or PP_1877) and PP_0510).
- Hydrogen peroxide + L-Methionine -> H2O + L-methionine-R-sulfoxide in the cytosol. methionine oxidation 2 spontaneous, encoded by PP_s0001.
- L-methionine-R-sulfoxide + Reduced thioredoxin -> H2O + L-Methionine + Oxidized thioredoxin in the cytosol. L methionine R sulfoxide reductase (EC 1.8.4.14), encoded by ((PP_0336 or PP_1877) and PP_5069) or ((PP_0336 or PP_1877) and PP_5215) or ((PP_0336 or PP_1877) and PP_0510).
- Acetyl-CoA + L-Methionine <-> N-Acetylmethionine + CoA + H+ in the cytosol. L-amino acid N-acyltransferase, encoded by PP_4846.
- 5-Methyltetrahydrofolate + L-Homocysteine -> H+ + L-Methionine + 5,6,7,8-Tetrahydrofolate in the cytosol. methionine synthase (EC 2.1.1.13), encoded by PP_2698 or PP_2375.
- S-Adenosyl-L-homocysteine + H2O -> Adenine + S-Ribosyl-L-homocysteine in the cytosol. S-adenosylhomocysteine nucleosidase (EC 3.2.2.9), encoded by 12633_02768.
- L-Cystathionine + H2O -> L-Homocysteine + Ammonium + Pyruvate in the chloroplast. Cystathionine beta-lyase (EC 4.4.1.8), encoded by 12633_04156.
- H+ + L-Homocysteine + 5 Methyltetrahydropteroyltri L glutamate -> Tetrahydropteroyltri L glutamate + L-Methionine in the mitochondrion. 5-methyltetrahydropteroyltriglutamate---homocysteine S-methyltransferase (EC 2.1.1.14), encoded by 31800_02367.